Reactions with no subsystem in Lysinibacillus sphaericus C3-41
Subsystem of AGORA 1.03 Lysinibacillus sphaericus C3-41, a genome-scale metabolic model of Lysinibacillus sphaericus C3-41. It holds 9 reactions and 28 genes.

- ADP [cytosol] + 4 H+ [extracellular space] + phosphate [cytosol] -> ATP [cytosol] + H2O [cytosol] + 3 H+ [cytosol]. ATP synthase (four protons for one ATP), encoded by 444177.5.peg.1134 and 444177.5.peg.1135 and 444177.5.peg.1136 and 444177.5.peg.1137 and 444177.5.peg.1138 and 444177.5.peg.1139 and 444177.5.peg.1140 and 444177.5.peg.1141.
- 2 H+ [cytosol] + 0.5 O2 [cytosol] + Ubiquinol-8 [cytosol] -> H2O [cytosol] + 2 H+ [extracellular space] + Ubiquinone-8 [cytosol]. cytochrome oxidase bd (ubiquinol-8: 2 protons), encoded by 444177.5.peg.2094 and 444177.5.peg.2095 and 444177.5.peg.2096 and 444177.5.peg.2097.
- 4 H+ [cytosol] + Menaquinol 7 [cytosol] + 0.5 O2 [cytosol] -> H2O [cytosol] + 4 H+ [extracellular space] + Menaquinone 7 [cytosol]. menaquinol oxidase (7:2 protons), encoded by (g.1506.peg.3158 or g.1506.peg.2775) and (g.1506.peg.2590 or g.1506.peg.3898) and (g.1506.peg.2662 or g.1506.peg.3745 or g.1506.peg.3610) and (g.1506.peg.3277 or g.1506.peg.2780).
- Hydrogen [cytosol] + 2 H+ [cytosol] + Ubiquinone-8 [cytosol] -> 2 H+ [extracellular space] + Ubiquinol-8 [cytosol]. hydrogenase (ubiquinone-8: 2 protons), encoded by unknown genes and g.1506.peg.3824 and g.1506.peg.3642 and unknown genes.
- H+ + NADH + Ubiquinone-8 -> NAD+ + Ubiquinol-8 in the cytosol. NADH dehydrogenase (ubiquinone-8 ), encoded by g.1506.peg.4753 or g.1506.peg.4760 or g.1506.peg.3655 or g.1506.peg.4348 or g.1506.peg.4725.
- 2-Demethylmenaquinone 8 + H+ + NADH -> 2-Demethylmenaquinol 8 + NAD+ in the cytosol. NADH dehydrogenase (demethylmenaquinone-8 & 0 protons), encoded by g.1506.peg.3655 or g.1506.peg.4760 or g.1506.peg.4753 or g.1506.peg.4348 or g.1506.peg.4725.
- 2 H+ [cytosol] + Menaquinol 8 [cytosol] + 0.5 O2 [cytosol] -> H2O [cytosol] + 2 H+ [extracellular space] + Menaquinone 8 [cytosol]. cytochrome oxidase bd (menaquinol-8: 2 protons), encoded by 444177.5.peg.2094 and 444177.5.peg.2095 and 444177.5.peg.2096 and 444177.5.peg.2097.
- H+ + Menaquinone 8 + NADH -> Menaquinol 8 + NAD+ in the cytosol. NADH dehydrogenase (menaquinone-8 & 0 protons), encoded by g.1506.peg.4348 or g.1506.peg.4725 or g.1506.peg.4760 or g.1506.peg.3655 or g.1506.peg.4753.
- 0.0079397 10-Formyltetrahydrofolate + 0.0079397 2-Demethylmenaquinone 8 + 0.0079397 5-Methyltetrahydrofolate + 0.0079397 acyl carrier protein + 0.0018061 Peptidoglycan polymer (n subunits) + 0.0079397 Adenosylcobalamin + 0.0018061 Anteisoheptadecanoyllipoteichoic acid (n=24), linked, unsubstituted + 0.0018061 Anteisoheptadecanoyllipoteichoic acid (n=24), linked, N-acetyl-D-glucosamine + 0.0018061 Anteisoheptadecanoyllipoteichoic acid (n=24), linked, D-alanine substituted + 0.0018061 Anteisoheptadecanoyllipoteichoic acid (n=24), linked, glucose substituted + 0.26756 L-alanine + 0.0079397 S-Adenosyl-L-methionine + 0.1934 L-argininium(1+) + 0.14833 L-asparagine + 0.14833 L-aspartate(1-) + 41.2914 ATP + 0.0079397 calcium(2+) + 0.0079397 Chloride + 0.0085871 cardiolipin (tetraoctadecanoyl, n-C18:0) + 0.0085871 cardiolipin (14-methyl-hexadecanoyl, anteiso-C17) + 0.0085871 cardiolipin (15-methyl-hexadecanoyl, iso-C17) + 0.0079397 CoA + 0.0079397 Co2+ + 0.026124 CTP + 0.0079397 Cu2+ + 0.056954 L-cysteine + 0.016896 dATP + 0.0099807 dCTP + 0.0099807 dGTP + DNA replication + 0.016896 dTTP + 0.0079397 FAD + 0.0079397 Fe2+ + 0.0079397 Fe3+ + 0.26101 L-glutamine + 0.26101 L-glutamate(1-) + 0.40933 Glycine + 0.0018061 glycerol teichoic acid (n=45), linked, unsubstituted + 0.0018061 glycerol teichoic acid (n=45), linked, D-ala substituted + 0.0018061 glycerol teichoic acid (n=45), linked, glucose substituted + 0.0079397 Reduced glutathione + 0.042403 GTP + 41.257 H+ + 0.081948 L-histidine + 0.0018061 Isoheptadecanoyllipoteichoic acid (n=24), linked, unsubstituted + 0.0018061 Isoheptadecanoyllipoteichoic acid (n=24), linked, N-acetyl-D-glucosamine + 0.0018061 Isoheptadecanoyllipoteichoic acid (n=24), linked, D-alanine substituted + 0.0018061 Isoheptadecanoyllipoteichoic acid (n=24), linked, glucose substituted + 0.27043 L-isoleucine + 0.0079397 potassium + 0.34746 L-leucine + 0.3237 L-lysinium(1+) + 0.1135 L-methionine + 0.0079397 magnesium + 0.0079397 Mn2+ + 0.0079397 Menaquinone 8 + 0.0079397 NAD+ + 0.0079397 NADP+ + 0.0085871 phosphatidylethanolamine (dioctadecanoyl, n-C18:0) + 0.0085871 Phosphatidylethanolamine (14-methyl-hexadecanoyl, anteiso-C17) + 0.0085871 Phosphatidylethanolamine (15-methyl-hexadecanoyl, iso-C17) + 0.0085871 Phosphatidylglycerol (dioctadecanoyl, n-C18:0) + 0.0085871 Phosphatidylglycerol (14-methyl-hexadecanoyl, anteiso-C17) + 0.0085871 Phosphatidylglycerol (15-methyl-hexadecanoyl, iso-C17) + 0.17619 L-phenylalanine + 0.0079397 Protoheme + 0.16103 L-proline + Protein biosynthesis + 0.0079397 Putrescine + 0.0079397 Pyridoxal 5-phosphate + 0.0079397 Ubiquinone-8 + 0.0079397 Riboflavin + RNA transcription + 0.21675 L-serine + 0.0079397 Siroheme + 0.0079397 sulfate + 0.0079397 Spermidine + 0.0018061 Stearoyllipoteichoic acid (n=24), linked, unsubstituted + 0.0018061 Stearoyllipoteichoic acid (n=24), linked, N-acetyl-D-glucosamine + 0.0018061 Stearoyllipoteichoic acid (n=24), linked, D-alanine substituted + 0.0018061 Stearoyllipoteichoic acid (n=24), linked, glucose substituted + 0.0018061 minor teichoic acid (acetylgalactosamine glucose phosphate, n=30) + 0.0079397 5,6,7,8-Tetrahydrofolate + 0.0079397 Thiamine diphosphate + 0.18684 L-threonine + 0.054496 L-tryptophan + 0.11104 L-tyrosine + 0.0018061 Undecaprenyl diphosphate + 0.028225 UTP + 0.30772 L-valine + 0.0079397 Zinc -> 0.0072242 Peptidoglycan polymer (n-1 subunits) + 41.257 ADP + 0.0079397 apoprotein + Produced biomass + 0.0079397 Cobinamide + 0.0079397 5,6-Dimethylbenzimidazole + 45.354 H2O + 41.2491 phosphate + 0.1849 Diphosphate in the cytosol. biomass088, no gene assigned.